P. fluorescens SBW25 genome-scale model (Fxe/biomodels): Excretion
Organism: an organism or community that the file does not name
74 reactions.

reaction | equation | compartment | EC | gene rule | PMID
H+ excretion | H+ [cytoplasm] -> H+ [external] | several | - | - | -
H2O excretion | H2O [cytoplasm] -> H2O [external] | several | - | - | -
K+ excretion | K+ [cytoplasm] -> K+ [external] | several | - | - | -
Na+ excretion | Na+ [cytoplasm] -> Na+ [external] | several | - | - | -
Boundary reactions, cytoplasm, leaves the system: 2-dehydro-D-gluconate; 3-phenylpropionate; 4-aminobutyrate; acetate; allantoin; alpha-ketoglutarate; ammonia; ATP; BIOMASS; choline; choline sulfate; citrate; CO2; cytosine; D-alanine; Decanoate (n-C10:0); D-cysteine; Dodecanoate (n-C12:0); D-galactonate; D-glucarate; D-lactate; D-malate; D-methionine; D-serine; fumarate; gluconate; glyceraldehyde; glycerol; glycine; glycolate; H2; HCO3-; Hexadecanoate (n-C16:0); heme; Hg0; homoserine; Hexanoate (n-C6:0); isocitrate; L-alanine; L-arginine; L-aspartate; L-carnitine; L-cysteine; L-glutamate; L-glutamine; L-histidine; L-isoleucine; L-lactate; L-leucine; L-lysine; L-methionine; L-ornithine; L-phenylalanine; L-proline; L-serine; L-threonine; L-tryptophan; L-tyrosine; L-valine; malate; malonate; mannitol; nicotinamide mononucleotide; p-hydroxybenzoate; protoheme IX; sn-glycerol-3-phosphate; succinate; taurine; tetradecanoate (n-C14:0); xanthine.